KBase model GCF_000307105.1: Glycerophospholipid metabolism
Organism: Desulfobacula toluolica Tol2
49 reactions and 14 genes.
The model file names no subsystems; reactions are grouped by the subsystem or pathway that their identifiers have in BiGG, VMH, KEGG or MetaCyc, so a group may be only a fragment of its pathway.

1. Glycerophosphodiester phosphodiesterase (Glycerophosphoglycerol), EC 3.1.4.46
   H2O + Glycerophosphoglycerol → H+ + Glycerol-3-phosphate + Glycerol  (cytosol)
   Genes: TOL2_RS01645 and TOL2_RS22305

2. sn-Glycerol-3-phosphate:NADP+ 2-oxidoreductase, EC 1.1.1.94
   NADP + Glycerol-3-phosphate ⇌ NADPH + H+ + Glycerone-phosphate  (cytosol)
   Genes: TOL2_RS08670
   KEGG R00844

3. sn-Glycerol-3-phosphate:NAD+ 2-oxidoreductase, EC 1.1.1.8, 1.1.1.94
   NAD + Glycerol-3-phosphate ⇌ NADH + H+ + Glycerone-phosphate  (cytosol)
   Genes: TOL2_RS08670
   KEGG R00842

4. sn-Glycerol-3-phosphate:(acceptor) 2-oxidoreductase, EC 1.1.5.3, 1.1.99.5
   FAD + H+ + Glycerol-3-phosphate ⇌ Glycerone-phosphate + FADH2  (cytosol)
   Genes: TOL2_RS01640
   KEGG R00848

5. glycerol-3-phosphate acyltransferase (C18:0), EC 2.3.1.15
   H+ + Glycerol-3-phosphate + Octadecanoyl-ACP → ACP + 1-octadecanoyl-sn-glycerol 3-phosphate  (cytosol)
   Genes: TOL2_RS16820

6. 1-octadecanoyl-sn-glycerol 3-phosphate O-acyltransferase (n-C18:0), EC 2.3.1.51
   2 H+ + Octadecanoyl-ACP + 1-octadecanoyl-sn-glycerol 3-phosphate → ACP + 1,2-dioctadecanoyl-sn-glycerol 3-phosphate  (cytosol)
   Genes: TOL2_RS10665 and TOL2_RS17250 and TOL2_RS07990

7. CDP-diacylglycerol synthetase (n-C18:0), EC 2.7.7.41
   CTP + 1,2-dioctadecanoyl-sn-glycerol 3-phosphate ⇌ PPi + H+ + CDP-1,2-dioctadecanoylglycerol  (cytosol)
   Genes: TOL2_RS08810

8. Phosphatidylserine syntase (n-C18:0), EC 2.7.8.8
   L-Serine + CDP-1,2-dioctadecanoylglycerol → CMP + 2 H+ + phosphatidylserine dioctadecanoyl  (cytosol)
   Genes: TOL2_RS14270 and TOL2_RS07380 and TOL2_RS20210

9. Phosphatidylserine decarboxylase (n-C18:0), EC 4.1.1.65
   2 H+ + phosphatidylserine dioctadecanoyl ⇌ CO2 + phosphatidylethanolamine dioctadecanoyl  (cytosol)
   Genes: TOL2_RS07375

10. Phosphatidylglycerol synthase (n-C18:0), EC 2.7.8.5
   Glycerol-3-phosphate + CDP-1,2-dioctadecanoylglycerol → CMP + Phosphatidylglycerophosphate dioctadecanoyl  (cytosol)

11. phosphatidylglycerol phosphate phosphatase (n-C18:0), EC 3.1.3.27
   H2O + Phosphatidylglycerophosphate dioctadecanoyl → Phosphate + H+ + Phosphatidylglycerol dioctadecanoyl  (cytosol)
   Genes: TOL2_RS15885

12. glycerol-3-phosphate acyltransferase (C12:0), EC 2.3.1.15
   Glycerol-3-phosphate + Dodecanoyl-ACP → ACP + 1-dodecanoyl-sn-glycerol 3-phosphate  (cytosol)
   Genes: TOL2_RS16820

13. 1-tetradecanoyl-sn-glycerol 3-phosphate O-acyltransferase (n-C12:0), EC 2.3.1.51
   H+ + Dodecanoyl-ACP + 1-dodecanoyl-sn-glycerol 3-phosphate → ACP + 1,2-didodecanoyl-sn-glycerol 3-phosphate  (cytosol)
   Genes: TOL2_RS10665 and TOL2_RS17250 and TOL2_RS07990

14. CDP-diacylglycerol synthetase (n-C12:0), EC 2.7.7.41
   CTP + 1,2-didodecanoyl-sn-glycerol 3-phosphate ⇌ PPi + H+ + CDP-1,2-didodecanoylglycerol  (cytosol)
   Genes: TOL2_RS08810

15. Phosphatidylserine syntase (n-C12:0), EC 2.7.8.8
   L-Serine + CDP-1,2-didodecanoylglycerol → CMP + 2 H+ + phosphatidylserine didodecanoyl  (cytosol)
   Genes: TOL2_RS14270 and TOL2_RS07380 and TOL2_RS20210

16. Phosphatidylserine decarboxylase (n-C12:0), EC 4.1.1.65
   2 H+ + phosphatidylserine didodecanoyl ⇌ CO2 + phosphatidylethanolamine didodecanoyl  (cytosol)
   Genes: TOL2_RS07375

17. glycerol-3-phosphate acyltransferase (C14:0), EC 2.3.1.15
   Glycerol-3-phosphate + Myristoyl-ACP → ACP + 1-tetradecanoyl-sn-glycerol 3-phosphate  (cytosol)
   Genes: TOL2_RS16820

18. 1-tetradecanoyl-sn-glycerol 3-phosphate O-acyltransferase (n-C14:0), EC 2.3.1.51
   H+ + Myristoyl-ACP + 1-tetradecanoyl-sn-glycerol 3-phosphate → ACP + 1,2-ditetradecanoyl-sn-glycerol 3-phosphate  (cytosol)
   Genes: TOL2_RS10665 and TOL2_RS17250 and TOL2_RS07990

19. CDP-diacylglycerol synthetase (n-C14:0), EC 2.7.7.41
   CTP + 1,2-ditetradecanoyl-sn-glycerol 3-phosphate ⇌ PPi + H+ + CDP-1,2-ditetradecanoylglycerol  (cytosol)
   Genes: TOL2_RS08810

20. Phosphatidylserine syntase (n-C14:0), EC 2.7.8.8
   L-Serine + CDP-1,2-ditetradecanoylglycerol → CMP + 2 H+ + phosphatidylserine ditetradecanoyl  (cytosol)
   Genes: TOL2_RS14270 and TOL2_RS07380 and TOL2_RS20210

21. Phosphatidylserine decarboxylase (n-C14:0), EC 4.1.1.65
   2 H+ + phosphatidylserine ditetradecanoyl ⇌ CO2 + phosphatidylethanolamine ditetradecanoyl  (cytosol)
   Genes: TOL2_RS07375

22. glycerol-3-phosphate acyltransferase (C18:1), EC 2.3.1.15
   2 H+ + Glycerol-3-phosphate + Octadecenoyl-ACP → ACP + 1-octadec-11-enoyl-sn-glycerol 3-phosphate  (cytosol)
   Genes: TOL2_RS16820

23. 1-octadec-7-enoyl-sn-glycerol 3-phosphate O-acyltransferase (n-C18:1), EC 2.3.1.51
   H+ + Octadecenoyl-ACP + 1-octadec-11-enoyl-sn-glycerol 3-phosphate → ACP + 1,2-dioctadec-11-enoyl-sn-glycerol 3-phosphate  (cytosol)
   Genes: TOL2_RS10665 and TOL2_RS17250 and TOL2_RS07990

24. CDP-diacylglycerol synthetase (n-C18:1), EC 2.7.7.41
   CTP + 1,2-dioctadec-11-enoyl-sn-glycerol 3-phosphate ⇌ PPi + H+ + CDP-1,2-dioctadec-11-enoylglycerol  (cytosol)
   Genes: TOL2_RS08810

25. Phosphatidylserine syntase (n-C18:1), EC 2.7.8.8
   L-Serine + CDP-1,2-dioctadec-11-enoylglycerol → CMP + 2 H+ + phosphatidylserine dioctadec-11-enoyl  (cytosol)
   Genes: TOL2_RS14270 and TOL2_RS20210 and TOL2_RS07380

26. Phosphatidylserine decarboxylase (n-C18:1), EC 4.1.1.65
   2 H+ + phosphatidylserine dioctadec-11-enoyl ⇌ CO2 + phosphatidylethanolamine dioctadec-11-enoyl  (cytosol)
   Genes: TOL2_RS07375

27. glycerol-3-phosphate acyltransferase (C14:1), EC 2.3.1.15
   2 H+ + Glycerol-3-phosphate + Tetradecenoyl-ACP → ACP + 1-tetradec-7-enoyl-sn-glycerol 3-phosphate  (cytosol)
   Genes: TOL2_RS16820

28. 1-tetradec-7-enoyl-sn-glycerol 3-phosphate O-acyltransferase (n-C14:1), EC 2.3.1.51
   H+ + Tetradecenoyl-ACP + 1-tetradec-7-enoyl-sn-glycerol 3-phosphate → ACP + 1,2-ditetradec-7-enoyl-sn-glycerol 3-phosphate  (cytosol)
   Genes: TOL2_RS10665 and TOL2_RS17250 and TOL2_RS07990

29. CDP-diacylglycerol synthetase (n-C14:1), EC 2.7.7.41
   CTP + 1,2-ditetradec-7-enoyl-sn-glycerol 3-phosphate ⇌ PPi + H+ + CDP-1,2-ditetradec-7-enoylglycerol  (cytosol)
   Genes: TOL2_RS08810

30. Phosphatidylserine syntase (n-C14:1), EC 2.7.8.8
   L-Serine + CDP-1,2-ditetradec-7-enoylglycerol → CMP + 2 H+ + phosphatidylserine ditetradec-7-enoyl  (cytosol)
   Genes: TOL2_RS14270 and TOL2_RS07380 and TOL2_RS20210

31. Phosphatidylserine decarboxylase (n-C14:1), EC 4.1.1.65
   2 H+ + phosphatidylserine ditetradec-7-enoyl ⇌ CO2 + phosphatidylethanolamine ditetradec-7-enoyl  (cytosol)
   Genes: TOL2_RS07375

32. glycerol-3-phosphate acyltransferase (C16:1), EC 2.3.1.15
   2 H+ + Glycerol-3-phosphate + Hexadecenoyl-ACP → ACP + 1-hexadec-9-enoyl-sn-glycerol 3-phosphate  (cytosol)
   Genes: TOL2_RS16820

33. 1-hexadec-7-enoyl-sn-glycerol 3-phosphate O-acyltransferase (n-C16:1), EC 2.3.1.51
   H+ + Hexadecenoyl-ACP + 1-hexadec-9-enoyl-sn-glycerol 3-phosphate → ACP + 1,2-dihexadec-9-enoyl-sn-glycerol 3-phosphate  (cytosol)
   Genes: TOL2_RS10665 and TOL2_RS17250 and TOL2_RS07990

34. CDP-diacylglycerol synthetase (n-C16:1), EC 2.7.7.41
   CTP + 1,2-dihexadec-9-enoyl-sn-glycerol 3-phosphate ⇌ PPi + H+ + CDP-1,2-dihexadec-9-enoylglycerol  (cytosol)
   Genes: TOL2_RS08810

35. Phosphatidylserine syntase (n-C16:1), EC 2.7.8.8
   L-Serine + CDP-1,2-dihexadec-9-enoylglycerol → CMP + 2 H+ + phosphatidylserine dihexadec-9-enoyl  (cytosol)
   Genes: TOL2_RS14270 and TOL2_RS07380 and TOL2_RS20210

36. Phosphatidylserine decarboxylase (n-C16:1), EC 4.1.1.65
   2 H+ + phosphatidylserine dihexadec-9-enoyl ⇌ CO2 + phosphatidylethanolamine dihexadec-9enoyl  (cytosol)
   Genes: TOL2_RS07375

37. glycerol-3-phosphate acyltransferase (C16:0), EC 2.3.1.15
   2 H+ + Glycerol-3-phosphate + Palmitoyl-ACP → ACP + 1-hexadecanoyl-sn-glycerol 3-phosphate  (cytosol)
   Genes: TOL2_RS16820

38. 1-hexadecanoyl-sn-glycerol 3-phosphate O-acyltransferase (n-C16:0), EC 2.3.1.51
   H+ + Palmitoyl-ACP + 1-hexadecanoyl-sn-glycerol 3-phosphate → ACP + 1,2-dihexadecanoyl-sn-glycerol 3-phosphate  (cytosol)
   Genes: TOL2_RS10665 and TOL2_RS17250 and TOL2_RS07990

39. CDP-diacylglycerol synthetase (n-C16:0), EC 2.7.7.41
   CTP + 1,2-dihexadecanoyl-sn-glycerol 3-phosphate ⇌ PPi + H+ + CDP-1,2-dihexadecanoylglycerol  (cytosol)
   Genes: TOL2_RS08810

40. Phosphatidylserine syntase (n-C16:0), EC 2.7.8.8
   L-Serine + CDP-1,2-dihexadecanoylglycerol → CMP + 2 H+ + phosphatidylserine dihexadecanoyl  (cytosol)
   Genes: TOL2_RS14270 and TOL2_RS20210 and TOL2_RS07380

41. Phosphatidylserine decarboxylase (n-C16:0), EC 4.1.1.65
   2 H+ + phosphatidylserine dihexadecanoyl ⇌ CO2 + phosphatidylethanolamine dihexadecanoyl  (cytosol)
   Genes: TOL2_RS07375

42. phosphatidylglycerol phosphate phosphatase (n-C16:1), EC 3.1.3.27
   H2O + Phosphatidylglycerophosphate dihexadec-9-enoyl → Phosphate + H+ + Phosphatidylglycerol dihexadec-9-enoyl  (cytosol)
   Genes: TOL2_RS15885

43. sn-Glycero-3-phosphocholine glycerophosphohydrolase, EC 3.1.4.2, 3.1.4.46
   H2O + Glycerophosphocholine → H+ + Glycerol-3-phosphate + Choline  (cytosol)
   Genes: TOL2_RS01645 and TOL2_RS22305
   KEGG R01030

44. phosphatidylglycerol phosphate phosphatase (n-C14:1), EC 3.1.3.27
   H2O + Phosphatidylglycerophosphate ditetradec-7-enoyl → Phosphate + H+ + Phosphatidylglycerol ditetradec-7-enoyl  (cytosol)
   Genes: TOL2_RS15885

45. phosphatidylglycerol phosphate phosphatase (n-C14:0), EC 3.1.3.27
   H2O + Phosphatidylglycerophosphate ditetradecanoyl → Phosphate + H+ + Phosphatidylglycerol ditetradecanoyl  (cytosol)
   Genes: TOL2_RS15885

46. sn-Glycero-3-phosphoethanolamine glycerophosphohydrolase, EC 3.1.4.2, 3.1.4.46
   H2O + Glycerophosphoethanolamine → H+ + Glycerol-3-phosphate + Aminoethanol  (cytosol)
   Genes: TOL2_RS01645 and TOL2_RS22305
   KEGG R01470

47. phosphatidylglycerol phosphate phosphatase (n-C14:0), EC 3.1.3.27
   H2O + Phosphatidylglycerophosphate didodecanoyl → Phosphate + H+ + Phosphatidylglycerol didodecanoyl  (cytosol)
   Genes: TOL2_RS15885

48. phosphatidylglycerol phosphate phosphatase (n-C16:0), EC 3.1.3.27
   H2O + Phosphatidylglycerophosphate dihexadecanoyl → Phosphate + H+ + Phosphatidylglycerol dihexadecanoyl  (cytosol)
   Genes: TOL2_RS15885

49. phosphatidylglycerol phosphate phosphatase (n-C18:1), EC 3.1.3.27
   H2O + Phosphatidylglycerophosphate dioctadec-11-enoyl → Phosphate + H+ + Phosphatidylglycerol dioctadec-11-enoyl  (cytosol)
   Genes: TOL2_RS15885